# Cardiolipin Biosynthesis CL(18:0/16:1(9Z)/22:5(4Z,7Z,10Z,13Z,16Z)/18:0) (SMP0093470, PW094491)

Organism: Rattus norvegicus
Category: Metabolic

## Summary
Cardiolipin (CL) is an important component of the inner mitochondrial membrane where it constitutes about 20% of the total lipid composition. It is essential for the optimal function of numerous enzymes that are involved in mitochondrial energy metabolism (Wikipedia). Cardiolipin biosynthesis occurs mainly in the mitochondria, but there also exists an alternative synthesis route for CDP-diacylglycerol that takes place in the endoplasmic reticulum. This second route may supplement this pathway. All membrane-localized enzymes are coloured dark green in the image. First, dihydroxyacetone phosphate (or glycerone phosphate) from glycolysis is used by the cytosolic enzyme glycerol-3-phosphate dehydrogenase [NAD(+)] to synthesize sn-glycerol 3-phosphate. Second, the mitochondrial outer membrane enzyme glycerol-3-phosphate acyltransferase esterifies an acyl-group to the sn-1 position of sn-glycerol 3-phosphate to form 1-acyl-sn-glycerol 3-phosphate (lysophosphatidic acid or LPA). Third, the enzyme 1-acyl-sn-glycerol-3-phosphate acyltransferase converts LPA into phosphatidic acid (PA or 1,2-diacyl-sn-glycerol 3-phosphate) by esterifying an acyl-group to the sn-2 position of the glycerol backbone. PA is then transferred to the inner mitochondrial membrane to continue cardiolipin synthesis. Fourth, magnesium-dependent phosphatidate cytidylyltransferase catalyzes the conversion of PA into CDP-diacylglycerol. Fifth, CDP-diacylglycerol--glycerol-3-phosphate 3-phosphatidyltransferase synthesizes phosphatidylglycerophosphate (PGP). Sixth, phosphatidylglycerophosphatase and protein-tyrosine phosphatase dephosphorylates PGP to form phosphatidylglycerol (PG). Last, cardiolipin synthase catalyzes the synthesis of cardiolipin by transferring a phosphatidyl group from a second CDP-diacylglycerol to PG. It requires a divalent metal cation cofactor.

## Reactions and transport
1. NADH + Dihydroxyacetone phosphate + Hydrogen Ion => NAD + Glycerol 3-phosphate; catalysed by Glycerol-3-phosphate dehydrogenase [NAD(+)], cytoplasmic (Gpd1l)
2. Stearoyl-CoA + Glycerol 3-phosphate => Coenzyme A + LPA(18:0/0:0); catalysed by Glycerol-3-phosphate acyltransferase 2, mitochondrial (Gpat2)
3. LPA(18:0/0:0) + Palmitoleyl-CoA => Coenzyme A + PA(18:0/16:1(9Z)); catalysed by 1-acylglycerol-3-phosphate O-acyltransferase 1
4. Transport: PA(18:0/16:1(9Z)) [Mitochondrial Outer Membrane] => PA(18:0/16:1(9Z)) [Mitochondrial Inner Membrane]
5. Cytidine triphosphate + PA(18:0/16:1(9Z)) => Pyrophosphate + CDP-DG(18:0/16:1(9Z)); catalysed by Phosphatidate cytidylyltransferase (Cds2); EC 2.7.7.41
6. CDP-DG(18:0/16:1(9Z)) + Glycerol 3-phosphate => Cytidine monophosphate + PGP(18:0/16:1(9Z)); catalysed by CDP-diacylglycerol--glycerol-3-phosphate 3-phosphatidyltransferase (Pgs1); EC 2.7.8.5
7. Water + PGP(18:0/16:1(9Z)) => PG(18:0/16:1(9Z)) + Phosphate; catalysed by Phosphatidylglycerophosphatase and protein-tyrosine phosphatase 1 (Ptpmt1)
8. CDP-DG(22:5(4Z,7Z,10Z,13Z,16Z)/18:0) + PG(18:0/16:1(9Z)) => Cytidine monophosphate + CL(18:0/16:1(9Z)/22:5(4Z,7Z,10Z,13Z,16Z)/18:0); catalysed by Cardiolipin synthase (CMP-forming) (Crls1)

## Linked pathways
Glycolysis via Dihydroxyacetone phosphate

## Proteins
Phosphatidate cytidylyltransferase (Cds2, G3V8W2); Phosphatidylglycerophosphatase and protein-tyrosine phosphatase 1 (Ptpmt1, G3V7B6); CDP-diacylglycerol--glycerol-3-phosphate 3-phosphatidyltransferase (Pgs1, D4A5W8); Cardiolipin synthase (CMP-forming) (Crls1, Q5U2V5); Glycerol-3-phosphate dehydrogenase [NAD(+)] (Gpd1l, D3ZAP9); Glycerol-3-phosphate acyltransferase 2, mitochondrial (Gpat2, D3ZI76); 1-acylglycerol-3-phosphate O-acyltransferase 1

## Metabolites
CDP-DG(18:0/16:1(9Z)); CDP-DG(22:5(4Z,7Z,10Z,13Z,16Z)/18:0); CL(18:0/16:1(9Z)/22:5(4Z,7Z,10Z,13Z,16Z)/18:0); Coenzyme A; Cytidine monophosphate; Cytidine triphosphate; Dihydroxyacetone phosphate; Glycerol 3-phosphate; Hydrogen Ion; LPA(18:0/0:0); NAD; NADH; PA(18:0/16:1(9Z)); PG(18:0/16:1(9Z)); PGP(18:0/16:1(9Z)); Palmitoleyl-CoA; Phosphate; Pyrophosphate; Stearoyl-CoA; Water